One subsystem of AGORA2 Helicobacter pylori Hp H 44, a genome-scale metabolic model of Helicobacter pylori Hp H 44, version 2.01: 6 reactions and 7 genes.
Reactions are grouped by the subsystem they have in other AGORA2 strains.

- L-arabinose ⇌ L-Ribulose in the cytoplasm. L-arabinose isomerase (EC 5.3.1.4), encoded by AYS73_RS00565.
- 2-Dehydro-3-deoxy-D-gluconate + ATP → 2-Dehydro-3-deoxy-D-gluconate 6-phosphate + ADP + H+ in the cytoplasm. 2-dehydro-3-deoxygluconokinase (EC 2.7.1.178, 2.7.1.45), encoded by AYS73_RS05035.
- D-ribose ⇌ D-ribulose in the cytoplasm. D ribose aldose ketose isomerase, encoded by AYS73_RS06730.
- gamma-D-Galactonolactone + H2O ⇌ D-Galactonate + H+ in the cytoplasm. D-Galactono-1,4-lactone hydroxyacylhydrolase, encoded by WP_000173914.1.
- L-Ribulose 5-phosphate ⇌ L-Xylulose 5-phosphate in the cytoplasm. L-ribulose-5-phosphate 3-epimerase, encoded by 992049.3.1487_38.peg.
- aldehydo-D-xylose ⇌ D-xylulose in the cytoplasm. xylose isomerase (EC 5.3.1.5), encoded by WP_000957620.1 or AYS73_RS06115.

Subsystem: Pentose and glucuronate interconversions